Glucocorticoid biosynthesis in Homo sapiens
Subsystem of blankName (saracardoso/Metabolic_Models), a genome-scale metabolic model of Homo sapiens. It holds 11 reactions and 8 genes.

1. MAR01979, EC 1.1.1.145
   NAD+ + pregnenolone → H+ + NADH + pregn-5-ene-3,20-dione  (cytosol)
   Genes: HSD3B1 or HSD3B2
   Evidence: PMID 2243100, 2770297, 1944309, 12832414
   Rhea 43925, 43924; KEGG R02216; MetaNetX MNXR123732 Closed in the default model.

2. MAR01980, EC 5.3.3.1
   pregn-5-ene-3,20-dione → progesterone  (cytosol)
   Genes: HSD3B1 or HSD3B2
   Evidence: PMID 2243100, 2770297, 1944309, 12832414
   Rhea 43929, 43928; MetaNetX MNXR123733 Closed in the default model.

3. MAR01981, EC 1.14.99.9
   H+ + NADPH + O2 + progesterone → 17alpha-hydroxyprogesterone + H2O + NADP+  (cytosol)
   Genes: CYP17A1
   Evidence: PMID 10406467
   MetaNetX MNXR124743 Closed in the default model.

4. MAR01985, EC 1.14.99.-
   17alpha-hydroxyprogesterone + NADPH + O2 → 4-androstene-3,17-dione + acetate + H2O + NADP+  (cytosol)
   Genes: CYP17A1 or BCO2
   Evidence: PMID 7578007, 10049998, 10049998, 7578007
   KEGG R08206; MetaNetX MNXR102258 Closed in the default model.

5. MAR01988, EC 1.14.99.10
   17alpha-hydroxyprogesterone + H+ + NADPH + O2 → 11-deoxycortisol + H2O + NADP+  (cytosol)
   Genes: CYP21A2
   Evidence: PMID 3487786, 3038528
   MetaNetX MNXR124767 Closed in the default model.

6. MAR01987, EC 1.14.99.-
   17alpha-hydroxyprogesterone + NADPH + O2 ⇌ 4-androstene-3,17-dione + acetate + H2O + NADP+  (endoplasmic reticulum)
   Genes: CYP17A1 or BCO2
   Evidence: PMID 7578007, 10049998, 10049998, 7578007
   KEGG R08206

7. MAR01995, EC 1.14.15.4
   11-deoxycortisol + H+ + NADPH + O2 → cortisol + H2O + NADP+  (mitochondria)
   Genes: CYP11B1 or CYP11B2
   Evidence: PMID 2592361, 1741400, 9536209
   KEGG R02843; MetaNetX MNXR107770, MNXR124769 Closed in the default model.

8. MAR02000, EC 1.14.15.4, 1.14.99.-
   cortisol + H+ + 2 NADPH + O2 → 11beta-hydroxyandrost-4-ene-3,17-dione + acetate + 2 H2O + 2 NADP+  (mitochondria)
   Genes: CYP17A1 or CYP11B1 or CYP11B2 or BCO2
   Evidence: PMID 10049998
   MetaNetX MNXR103723

9. MAR01996, EC 1.1.1.146
   cortisol + NADP+ → cortisone + H+ + NADPH  (cytosol)
   Genes: HSD11B1
   Evidence: PMID 1885595
   KEGG R02836; MetaNetX MNXR107764

10. MAR01999, EC 1.14.15.4, 1.14.99.9
   cortisol + H+ + 2 NADPH + O2 → 11beta-hydroxyandrost-4-ene-3,17-dione + acetate + 2 H2O + 2 NADP+  (cytosol)
   Genes: CYP17A1 or CYP11B1 or CYP11B2 or BCO2
   Evidence: PMID 10049998
   MetaNetX MNXR103723

11. MAR02001, EC 1.14.15.4, 1.14.99.-
   cortisol + H+ + 2 NADPH + O2 → 11beta-hydroxyandrost-4-ene-3,17-dione + acetate + 2 H2O + 2 NADP+  (endoplasmic reticulum)
   Genes: CYP17A1 or CYP11B1 or CYP11B2 or BCO2
   Evidence: PMID 10049998
   MetaNetX MNXR103724 Closed in the default model.

Genes: HSD3B1, HSD3B2, CYP17A1, BCO2, CYP21A2, CYP11B1, CYP11B2, HSD11B1